Pathway: Microbial metabolism in diverse environments - Legionella pneumophila Corby (part 2 of 2)
KEGG pathway lpc01120
Organism: Legionella pneumophila Corby (Prokaryotes > Bacteria > other Gammaproteobacteria > Legionella)
Projected from a reference pathway through KEGG orthologs, so not all of it need apply to this organism.

Further reactions:
L-Glutamate <=> 2-Oxoglutarate. L-Glutamate + NAD+ + H2O <=> 2-Oxoglutarate + Ammonia + NADH + H+ (R00243, EC 1.4.1.2). Catalysed by glutamate dehydrogenase: LPC_0322, LPC_1006.
2-Oxoglutarate <=> Succinyl-CoA. 2-Oxoglutarate + CoA + NAD+ <=> Succinyl-CoA + CO2 + NADH + H+ (R08549, EC 1.2.1.105). Catalysed by 2-oxoglutarate dehydrogenase E1 component: sucA (LPC_2770); dihydrolipoyl dehydrogenase: lpdA; 2-oxoglutarate dehydrogenase E2 component (dihydrolipoamide succinyltransferase): sucB (LPC_2769).
4-Aminobutanoate <=> Succinate semialdehyde. 4-Aminobutanoate + 2-Oxoglutarate <=> Succinate semialdehyde + L-Glutamate (R01648, EC 2.6.1.19). Catalysed by 4-aminobutyrate aminotransferase / (S)-3-amino-2-methylpropionate transaminase / 5-aminovalerate transaminase: gabT.
L-Glutamate <=> L-Glutamyl-tRNA(Glu). tRNA(Glu) + L-Glutamate + ATP <=> L-Glutamyl-tRNA(Glu) + Diphosphate + AMP (R05578, EC 6.1.1.17). Catalysed by glutamyl-tRNA synthetase: gltX (LPC_1365).
L-Glutamyl-tRNA(Glu) <=> (S)-4-Amino-5-oxopentanoate. L-Glutamyl-tRNA(Glu) + NADPH + H+ <=> (S)-4-Amino-5-oxopentanoate + tRNA(Glu) + NADP+ (R04109, EC 1.2.1.70). Catalysed by glutamyl-tRNA reductase: hemA (LPC_1803).
(S)-4-Amino-5-oxopentanoate <=> 5-Aminolevulinate. 5-Aminolevulinate <=> (S)-4-Amino-5-oxopentanoate (R02272, EC 5.4.3.8). Catalysed by glutamate-1-semialdehyde 2,1-aminomutase: hemL (LPC_0955).
5-Aminolevulinate <=> Porphobilinogen. 2 5-Aminolevulinate <=> Porphobilinogen + 2 H2O (R00036, EC 4.2.1.24). Catalysed by porphobilinogen synthase: hemB (LPC_1252).
Porphobilinogen <=> Hydroxymethylbilane. 4 Porphobilinogen + H2O <=> Hydroxymethylbilane + 4 Ammonia (R00084, EC 2.5.1.61). Catalysed by hydroxymethylbilane synthase: hemC (LPC_0395).
Hydroxymethylbilane <=> Uroporphyrinogen III. Hydroxymethylbilane <=> Uroporphyrinogen III + H2O (R03165, EC 4.2.1.75). Catalysed by uroporphyrinogen-III synthase: hemD (LPC_0394).
Uroporphyrinogen III <=> Precorrin 2. 2 S-Adenosyl-L-methionine + Uroporphyrinogen III <=> 2 S-Adenosyl-L-homocysteine + Precorrin 2 (R03194, EC 2.1.1.107). Catalysed by uroporphyrin-III C-methyltransferase: hemX (LPC_0393).
D-Fructose 6-phosphate <=> D-Fructose 1,6-bisphosphate. Diphosphate + D-Fructose 6-phosphate <=> Orthophosphate + D-Fructose 1,6-bisphosphate (R00764, EC 2.7.1.90). Catalysed by ATP-dependent phosphofructokinase / diphosphate-dependent phosphofructokinase: pfp.
D-Ribose 5-phosphate <=> 5-Phospho-alpha-D-ribose 1-diphosphate. ATP + D-Ribose 5-phosphate <=> AMP + 5-Phospho-alpha-D-ribose 1-diphosphate (R01049, EC 2.7.6.1). Catalysed by ribose-phosphate pyrophosphokinase: LPC_2256, LPC_2756.
D-Lysine <=> 6-Amino-2-oxohexanoate. D-Lysine + 2-Oxo acid <=> 6-Amino-2-oxohexanoate + D-Amino acid (R02851, EC 2.6.1.21). Catalysed by D-alanine transaminase: ala (LPC_0929).
Hydrogen sulfide + O-Acetyl-L-serine <=> Acetate + L-Cysteine. O-Acetyl-L-serine + Hydrogen sulfide <=> L-Cysteine + Acetate (R00897, EC 2.5.1.47). Catalysed by cysteine synthase: cysK (LPC_3266).
L-Serine <=> 5,10-Methylenetetrahydromethanopterin. L-Serine + 5,6,7,8-Tetrahydromethanopterin <=> 5,10-Methylenetetrahydromethanopterin + Glycine + H2O (R09099, EC 2.1.2.1). Catalysed by glycine hydroxymethyltransferase: glyA.
2-Phospho-D-glycerate <=> 3-Phospho-D-glycerate (R01518, EC 5.4.2.12). Catalysed by 2,3-bisphosphoglycerate-independent phosphoglycerate mutase: gpmI (LPC_2845).
alpha-D-Glucose 6-phosphate <=> beta-D-Fructose 6-phosphate (R02740, EC 5.3.1.9). Catalysed by glucose-6-phosphate isomerase: pgi.
Homogentisate <=> 4-Maleylacetoacetate. Homogentisate + Oxygen <=> 4-Maleylacetoacetate (R02519, EC 1.13.11.5). Catalysed by homogentisate 1,2-dioxygenase: hmgA (LPC_0710).
4-Maleylacetoacetate <=> 4-Fumarylacetoacetate (R03181, EC 5.2.1.2). Catalysed by maleylacetoacetate isomerase: LPC_1749.
4-Hydroxybenzoate <=> Phenol. 4-Hydroxybenzoate <=> Phenol + CO2 (R01238, EC 4.1.1.61). Catalysed by flavin prenyltransferase: ubiX (LPC_3169).
Formate <=> CO2. Formate + NAD+ <=> H+ + CO2 + NADH (R00519, EC 1.17.1.9). Catalysed by formate dehydrogenase: LPC_0360.
L-Aspartate 4-semialdehyde <=> (2S,4S)-4-Hydroxy-2,3,4,5-tetrahydrodipicolinate. L-Aspartate 4-semialdehyde + Pyruvate <=> (2S,4S)-4-Hydroxy-2,3,4,5-tetrahydrodipicolinate + H2O (R10147, EC 4.3.3.7). Catalysed by 4-hydroxy-tetrahydrodipicolinate synthase: LPC_1780.
3-Hydroxypimeloyl-CoA <=> 3-Oxopimeloyl-CoA. 3-Hydroxypimeloyl-CoA + NAD+ <=> 3-Oxopimeloyl-CoA + NADH + H+ (R05305, EC 1.1.1.35). Catalysed by 3-hydroxyacyl-CoA dehydrogenase / enoyl-CoA hydratase / 3-hydroxybutyryl-CoA epimerase: yfcX; 3-hydroxyacyl-CoA dehydrogenase: fadB.
3-Oxopimeloyl-CoA <=> Glutaryl-CoA. 3-Oxopimeloyl-CoA + CoA <=> Glutaryl-CoA + Acetyl-CoA (R05586, EC 2.3.1.16). Catalysed by acetyl-CoA acyltransferase: fadA.
Ammonia <=> L-Glutamine. ATP + L-Glutamate + Ammonia <=> ADP + Orthophosphate + L-Glutamine (R00253, EC 6.3.1.2). Catalysed by glutamine synthetase: glnA (LPC_0780), LPC_1721.
Acrylic acid <=> Acrylamide. Acrylic acid + Ammonia <=> Acrylamide + H2O (R05551, EC 3.5.1.4). Catalysed by amidase: LPC_1824, amiC (LPC_3137).
Ethanol <=> Acetaldehyde. Ethanol + NADP+ <=> Acetaldehyde + NADPH + H+ (R00746, EC 1.1.1.2). Catalysed by alcohol dehydrogenase (NADP+): LPC_2686.
Ethanol <=> Acetaldehyde. Ethanol + NAD+ <=> Acetaldehyde + NADH + H+ (R00754, EC 1.1.1.1). Catalysed by alcohol dehydrogenase, propanol-preferring: adhT (LPC_1984).
D-Fructose 1-phosphate <=> Glycerone phosphate. D-Fructose 1-phosphate <=> Glycerone phosphate + D-Glyceraldehyde (R02568, EC 4.1.2.13). Catalysed by fructose-bisphosphate aldolase, class I: alf1.
beta-D-Glucose <=> beta-D-Glucose 6-phosphate. ATP + beta-D-Glucose <=> ADP + beta-D-Glucose 6-phosphate (R01600, EC 2.7.1.2). Catalysed by glucokinase: glk (LPC_2924).
alpha-D-Glucose <=> alpha-D-Glucose 6-phosphate. ATP + alpha-D-Glucose <=> ADP + alpha-D-Glucose 6-phosphate (R01786, EC 2.7.1.2). Catalysed by glucokinase: glk.
D-Glucose 1-phosphate <=> alpha-D-Glucose 6-phosphate (R00959, EC 5.4.2.2). Catalysed by phosphomannomutase / phosphoglucomutase: algC (LPC_1992).
myo-Inositol <=> 2,4,6/3,5-Pentahydroxycyclohexanone. myo-Inositol + NAD+ <=> 2,4,6/3,5-Pentahydroxycyclohexanone + NADH + H+ (R01183, EC 1.1.1.18). Catalysed by myo-inositol 2-dehydrogenase / D-chiro-inositol 1-dehydrogenase: iolG (LPC_1082).
2,4,6/3,5-Pentahydroxycyclohexanone <=> 3D-3,5/4-Trihydroxycyclohexane-1,2-dione. 2,4,6/3,5-Pentahydroxycyclohexanone <=> 3D-3,5/4-Trihydroxycyclohexane-1,2-dione + H2O (R02782, EC 4.2.1.44). Catalysed by inosose dehydratase: iolE (LPC_1079).
3D-3,5/4-Trihydroxycyclohexane-1,2-dione <=> 5-Deoxy-D-glucuronate. 3D-3,5/4-Trihydroxycyclohexane-1,2-dione + H2O <=> 5-Deoxy-D-glucuronate (R08603, EC 3.7.1.22). Catalysed by 3D-(3,5/4)-trihydroxycyclohexane-1,2-dione acylhydrolase (decyclizing): iolD (LPC_1080).
2-Deoxy-5-keto-D-gluconic acid <=> 2-Deoxy-5-keto-D-gluconic acid 6-phosphate. 2-Deoxy-5-keto-D-gluconic acid + ATP <=> 2-Deoxy-5-keto-D-gluconic acid 6-phosphate + ADP (R05661, EC 2.7.1.92). Catalysed by 5-dehydro-2-deoxygluconokinase: iolCB (LPC_1081).
Benzoyl phosphate <=> Benzoate. Benzoyl phosphate + H2O <=> Benzoate + Orthophosphate (R01421, EC 3.6.1.7). Catalysed by acylphosphatase: acyP (LPC_1334).
Pyridoxamine <=> Pyridoxal. Pyridoxamine + H2O + Oxygen <=> Pyridoxal + Ammonia + Hydrogen peroxide (R01710, EC 1.4.3.5). Catalysed by pyridoxamine 5'-phosphate oxidase: pdxH (LPC_1588), pdxH (LPC_2766).
Pyridoxine <=> Pyridoxal. Pyridoxine + Oxygen <=> Pyridoxal + Hydrogen peroxide (R01711, EC 1.4.3.5). Catalysed by pyridoxamine 5'-phosphate oxidase: pdxH.
O-Phospho-L-homoserine <=> L-Threonine. O-Phospho-L-homoserine + H2O <=> L-Threonine + Orthophosphate (R01466, EC 4.2.3.1). Catalysed by threonine synthase: thrC (LPC_1072).
N-Succinyl-LL-2,6-diaminoheptanedioate <=> LL-2,6-Diaminoheptanedioate. N-Succinyl-LL-2,6-diaminoheptanedioate + H2O <=> Succinate + LL-2,6-Diaminoheptanedioate (R02734, EC 3.5.1.18). Catalysed by succinyl-diaminopimelate desuccinylase: dapE (LPC_2406).
LL-2,6-Diaminoheptanedioate <=> meso-2,6-Diaminoheptanedioate (R02735, EC 5.1.1.7). Catalysed by diaminopimelate epimerase: dapF (LPC_2978).
meso-2,6-Diaminoheptanedioate <=> L-Lysine. meso-2,6-Diaminoheptanedioate <=> L-Lysine + CO2 (R00451, EC 4.1.1.20). Catalysed by bifunctional diaminopimelate decarboxylase / aspartate kinase: LPC_1255.
3-Hydroxy-3-(4-methylpent-3-en-1-yl)glutaryl-CoA <=> 7-Methyl-3-oxo-6-octenoyl-CoA. 3-Hydroxy-3-(4-methylpent-3-en-1-yl)glutaryl-CoA <=> 7-Methyl-3-oxo-6-octenoyl-CoA + Acetate (R08090, EC 4.1.3.4). Catalysed by hydroxymethylglutaryl-CoA lyase: mvaB (LPC_1274).
7-Methyl-3-oxo-6-octenoyl-CoA <=> 5-Methylhex-4-enoyl-CoA + Acetyl-CoA. 7-Methyl-3-oxo-6-octenoyl-CoA + CoA <=> 5-Methylhex-4-enoyl-CoA + Acetyl-CoA (R08091, EC 2.3.1.16). Catalysed by acetyl-CoA acyltransferase: fadA.
(2E)-5-Methylhexa-2,4-dienoyl-CoA <=> 3-Hydroxy-5-methylhex-4-enoyl-CoA. (2E)-5-Methylhexa-2,4-dienoyl-CoA + H2O <=> 3-Hydroxy-5-methylhex-4-enoyl-CoA (R08093, EC 4.2.1.17). Catalysed by 3-hydroxyacyl-CoA dehydrogenase / enoyl-CoA hydratase / 3-hydroxybutyryl-CoA epimerase: yfcX.
3-Hydroxy-5-methylhex-4-enoyl-CoA <=> 5-Methyl-3-oxo-4-hexenoyl-CoA. 3-Hydroxy-5-methylhex-4-enoyl-CoA + NAD+ <=> 5-Methyl-3-oxo-4-hexenoyl-CoA + NADH + H+ (R08094, EC 1.1.1.35). Catalysed by 3-hydroxyacyl-CoA dehydrogenase / enoyl-CoA hydratase / 3-hydroxybutyryl-CoA epimerase: yfcX.
5-Methyl-3-oxo-4-hexenoyl-CoA <=> 3-Methylcrotonyl-CoA. 5-Methyl-3-oxo-4-hexenoyl-CoA + CoA <=> 3-Methylcrotonyl-CoA + Acetyl-CoA (R08095, EC 2.3.1.16). Catalysed by acetyl-CoA acyltransferase: fadA.
4-Hydroxyphenylglyoxylate <=> 4-Hydroxybenzaldehyde. 4-Hydroxyphenylglyoxylate <=> 4-Hydroxybenzaldehyde + CO2 (R02672, EC 4.1.1.7). Catalysed by benzoylformate decarboxylase: mdlC (LPC_0308).
O-Phospho-L-serine <=> 3-Phosphonooxypyruvate. O-Phospho-L-serine + 2-Oxoglutarate <=> 3-Phosphonooxypyruvate + L-Glutamate (R04173, EC 2.6.1.52). Catalysed by phosphoserine aminotransferase: serC (LPC_0834).
2,3,4,5-Tetrahydrodipicolinate <=> (2S,4S)-4-Hydroxy-2,3,4,5-tetrahydrodipicolinate. 2,3,4,5-Tetrahydrodipicolinate + NAD+ + H2O <=> (2S,4S)-4-Hydroxy-2,3,4,5-tetrahydrodipicolinate + NADH + H+ (R04198, EC 1.17.1.8). Catalysed by 4-hydroxy-tetrahydrodipicolinate reductase: dapB (LPC_0152).
2,3,4,5-Tetrahydrodipicolinate <=> (2S,4S)-4-Hydroxy-2,3,4,5-tetrahydrodipicolinate. 2,3,4,5-Tetrahydrodipicolinate + NADP+ + H2O <=> (2S,4S)-4-Hydroxy-2,3,4,5-tetrahydrodipicolinate + NADPH + H+ (R04199, EC 1.17.1.8). Catalysed by 4-hydroxy-tetrahydrodipicolinate reductase: dapB.
Protoanemonin <=> cis-Acetylacrylate. Protoanemonin + H2O <=> cis-Acetylacrylate (R05510, EC 3.1.1.45). Catalysed by carboxymethylenebutenolidase: LPC_1064.
2,3,4,5-Tetrahydrodipicolinate <=> N-Succinyl-2-L-amino-6-oxoheptanedioate. Succinyl-CoA + 2,3,4,5-Tetrahydrodipicolinate + H2O <=> CoA + N-Succinyl-2-L-amino-6-oxoheptanedioate (R04365, EC 2.3.1.117). Catalysed by 2,3,4,5-tetrahydropyridine-2,6-dicarboxylate N-succinyltransferase: dapD (LPC_2405).
N-Succinyl-LL-2,6-diaminoheptanedioate <=> N-Succinyl-2-L-amino-6-oxoheptanedioate. N-Succinyl-LL-2,6-diaminoheptanedioate + 2-Oxoglutarate <=> N-Succinyl-2-L-amino-6-oxoheptanedioate + L-Glutamate (R04475, EC 2.6.1.17). Catalysed by acetylornithine/N-succinyldiaminopimelate aminotransferase: argD (LPC_3283).
cis-4-Carboxymethylenebut-2-en-4-olide <=> 2-Maleylacetate. cis-4-Carboxymethylenebut-2-en-4-olide + H2O <=> 2-Maleylacetate (R03893, EC 3.1.1.45). Catalysed by carboxymethylenebutenolidase: LPC_1064.
trans-3-Chloro-2-propene-1-ol <=> trans-3-Chloroallyl aldehyde. trans-3-Chloro-2-propene-1-ol + NAD+ <=> trans-3-Chloroallyl aldehyde + NADH + H+ (R05233, EC 1.1.1.1). Catalysed by alcohol dehydrogenase, propanol-preferring: adhT.
cis-3-Chloro-2-propene-1-ol <=> cis-3-Chloroallyl aldehyde. cis-3-Chloro-2-propene-1-ol + NAD+ <=> cis-3-Chloroallyl aldehyde + NADH + H+ (R05234, EC 1.1.1.1). Catalysed by alcohol dehydrogenase, propanol-preferring: adhT.
Benzoylacetyl-CoA <=> Benzoyl-CoA. Benzoylacetyl-CoA + CoA <=> Benzoyl-CoA + Acetyl-CoA (R05506, EC 2.3.1.16). Catalysed by acetyl-CoA acyltransferase: fadA.
cis-2-Chloro-4-carboxymethylenebut-2-en-1,4-olide <=> 2-Chloromaleylacetate. cis-2-Chloro-4-carboxymethylenebut-2-en-1,4-olide + H2O <=> 2-Chloromaleylacetate (R05511, EC 3.1.1.45). Catalysed by carboxymethylenebutenolidase: LPC_1064.
trans-4-Carboxymethylenebut-2-en-4-olide <=> 2-Maleylacetate. trans-4-Carboxymethylenebut-2-en-4-olide + H2O <=> 2-Maleylacetate (R06838, EC 3.1.1.45). Catalysed by carboxymethylenebutenolidase: LPC_1064.
2,5-Dichloro-carboxymethylenebut-2-en-4-olide <=> 2,5-Dichloro-4-oxohex-2-enedioate. 2,5-Dichloro-carboxymethylenebut-2-en-4-olide + H2O <=> 2,5-Dichloro-4-oxohex-2-enedioate (R06835, EC 3.1.1.45). Catalysed by carboxymethylenebutenolidase: LPC_1064.
1-Hydroxymethylnaphthalene <=> 1-Naphthaldehyde. 1-Hydroxymethylnaphthalene + NAD+ <=> 1-Naphthaldehyde + NADH + H+ (R06917, EC 1.1.1.1). Catalysed by alcohol dehydrogenase, propanol-preferring: adhT.
(2-Naphthyl)methanol <=> 2-Naphthaldehyde. (2-Naphthyl)methanol + NAD+ <=> 2-Naphthaldehyde + NADH + H+ (R06927, EC 1.1.1.1). Catalysed by alcohol dehydrogenase, propanol-preferring: adhT.
2-Phenylacetamide <=> Phenylacetic acid. 2-Phenylacetamide + H2O <=> Phenylacetic acid + Ammonia (R02540, EC 3.5.1.4). Catalysed by amidase: LPC_1824, amiC.
alpha-Oxo-benzeneacetic acid <=> Benzaldehyde. alpha-Oxo-benzeneacetic acid <=> Benzaldehyde + CO2 (R01764, EC 4.1.1.7). Catalysed by benzoylformate decarboxylase: mdlC.
Benzamide <=> Benzoate. Benzamide + H2O <=> Benzoate + Ammonia (R05590, EC 3.5.1.4). Catalysed by amidase: LPC_1824, amiC.
Trinitrotoluene <=> 4-Hydroxylamino-2,6-dinitrotoluene. Trinitrotoluene + 2 NADPH + 2 H+ <=> 4-Hydroxylamino-2,6-dinitrotoluene + 2 NADP+ + H2O (R08014, EC 1.-.-.-). Catalysed by N-ethylmaleimide reductase: LPC_0411.
Trinitrotoluene <=> 4-Hydroxylamino-2,6-dinitrotoluene. Trinitrotoluene + 2 NADH + 2 H+ <=> 4-Hydroxylamino-2,6-dinitrotoluene + 2 NAD+ + H2O (R08017, EC 1.-.-.-). Catalysed by N-ethylmaleimide reductase: LPC_0411.
Trinitrotoluene <=> 2-Hydroxylamino-4,6-dinitrotoluene. Trinitrotoluene + 2 NADH + 2 H+ <=> 2-Hydroxylamino-4,6-dinitrotoluene + 2 NAD+ + H2O (R08042, EC 1.-.-.-). Catalysed by N-ethylmaleimide reductase: LPC_0411.
Links (R)-(+)-Citronellal and Citronellate. (R)-(+)-Citronellal + NAD+ + H2O <=> Citronellate + NADH + H+ (R08087, EC 1.2.1.-). Catalysed by citronellol/citronellal dehydrogenase: LPC_0798.
Links (S)-(-)-Citronellal and Citronellate. (S)-(-)-Citronellal + NAD+ + H2O <=> Citronellate + NADH + H+ (R08096, EC 1.2.1.-). Catalysed by citronellol/citronellal dehydrogenase: LPC_0798.
5-Fluoromuconolactone <=> 2-Maleylacetate. 5-Fluoromuconolactone + H2O <=> 2-Maleylacetate + Hydrofluoric acid (R08120, EC 3.1.1.45). Catalysed by carboxymethylenebutenolidase: LPC_1064.
4-Fluoromuconolactone <=> 2-Maleylacetate. 4-Fluoromuconolactone + H2O <=> 2-Maleylacetate + Hydrofluoric acid (R08121, EC 3.1.1.45). Catalysed by carboxymethylenebutenolidase: LPC_1064.
2,3,5-Trichlorodienelactone <=> 2,3,5-Trichloromaleylacetate. 2,3,5-Trichlorodienelactone + H2O <=> 2,3,5-Trichloromaleylacetate (R09136, EC 3.1.1.45). Catalysed by carboxymethylenebutenolidase: LPC_1064.
3-Chloro-2-methyldienelactone <=> 3-Chloro-2-methylmaleylacetate. 3-Chloro-2-methyldienelactone + H2O <=> 3-Chloro-2-methylmaleylacetate (R09220, EC 3.1.1.45). Catalysed by carboxymethylenebutenolidase: LPC_1064.
2-Chloro-5-methyl-cis-dienelactone <=> 2-Chloro-5-methylmaleylacetate. 2-Chloro-5-methyl-cis-dienelactone + H2O <=> 2-Chloro-5-methylmaleylacetate (R09222, EC 3.1.1.45). Catalysed by carboxymethylenebutenolidase: LPC_1064.
1D-chiro-Inositol <=> 1-Keto-D-chiro-inositol. 1D-chiro-Inositol + NAD+ <=> 1-Keto-D-chiro-inositol + NADH + H+ (R09951, EC 1.1.1.369). Catalysed by myo-inositol 2-dehydrogenase / D-chiro-inositol 1-dehydrogenase: iolG.
Links beta-Citronellol and (R)-(+)-Citronellal. beta-Citronellol + NAD+ <=> (R)-(+)-Citronellal + NADH + H+ (R10125, EC 1.1.1.-). Catalysed by citronellol/citronellal dehydrogenase: LPC_0798.
Links (-)-Citronellol and (S)-(-)-Citronellal. (-)-Citronellol + NAD+ <=> (S)-(-)-Citronellal + NADH + H+ (R10126, EC 1.1.1.-). Catalysed by citronellol/citronellal dehydrogenase: LPC_0798.
3,24-Dioxocholest-4-en-26-oyl-CoA <=> 3-Oxochol-4-en-24-oyl-CoA. 3,24-Dioxocholest-4-en-26-oyl-CoA + CoA <=> 3-Oxochol-4-en-24-oyl-CoA + Propanoyl-CoA (R13467, EC 2.3.1.16). Catalysed by acetyl-CoA acyltransferase: fadA.
3,22-Dioxochol-4-en-24-oyl-CoA <=> 3-Oxopregnene-20-carboxyl-CoA. 3,22-Dioxochol-4-en-24-oyl-CoA + CoA <=> 3-Oxopregnene-20-carboxyl-CoA + Acetyl-CoA (R13471, EC 2.3.1.16). Catalysed by acetyl-CoA acyltransferase: fadA.
3-[(3aS,4S,5R,7aS)-5-Hydroxy-7a-methyl-1-oxooctahydro-1H-inden-4-yl]-3-oxopropanoyl-CoA <=> (3aS,4S,5R,7aS)-5-Hydroxy-7a-methyl-1-oxooctahydro-1H-indene-4-carboxyl-CoA + Acetyl-CoA. 3-[(3aS,4S,5R,7aS)-5-Hydroxy-7a-methyl-1-oxooctahydro-1H-inden-4-yl]-3-oxopropanoyl-CoA + CoA <=> (3aS,4S,5R,7aS)-5-Hydroxy-7a-methyl-1-oxooctahydro-1H-indene-4-carboxyl-CoA + Acetyl-CoA (R13479, EC 2.3.1.16). Catalysed by acetyl-CoA acyltransferase: fadA.
9-Carboxy-6-methyl-3,7-dioxononanoyl-CoA <=> 7-Carboxy-4-methyl-5-oxoheptanoyl-CoA. 9-Carboxy-6-methyl-3,7-dioxononanoyl-CoA + CoA <=> 7-Carboxy-4-methyl-5-oxoheptanoyl-CoA + Acetyl-CoA (R13483, EC 2.3.1.16). Catalysed by acetyl-CoA acyltransferase: fadA.

Other genes on the map:
lidA (LPC_2349): LidA protein, substrate of the Dot/Icm system [K15481]

Modules complete in this genome:
Entner-Doudoroff pathway, glucose-6P => glyceraldehyde-3P + pyruvate (M00008)
Phosphate acetyltransferase-acetate kinase pathway, acetyl-CoA => acetate (M00579)
CAM (Crassulacean acid metabolism), dark (M00168)
Methylcitrate cycle (M00982)

Related pathways:
Glycolysis / Gluconeogenesis; Citrate cycle (TCA cycle); Pentose phosphate pathway; Fructose and mannose metabolism; Purine metabolism; Glycine, serine and threonine metabolism; Lysine biosynthesis; Lysine degradation; Tyrosine metabolism; Phenylalanine metabolism; Chlorocyclohexane and chlorobenzene degradation; Benzoate degradation; Fluorobenzoate degradation; Inositol phosphate metabolism; Pyruvate metabolism; Toluene degradation; Chloroalkane and chloroalkene degradation; Naphthalene degradation; Aminobenzoate degradation; Glyoxylate and dicarboxylate metabolism; Nitrotoluene degradation; Styrene degradation; Methane metabolism; Carbon fixation by Calvin cycle; Other carbon fixation pathways; Vitamin B6 metabolism; Nicotinate and nicotinamide metabolism; Pinene, camphor and geraniol degradation; Nitrogen metabolism; Caprolactam degradation
